Starch and sucrose metabolism in Vibrio alginolyticus NBRC 15630 = ATCC 17749
Subsystem of KBase model GCF_000354175.2, a genome-scale metabolic model of Vibrio alginolyticus NBRC 15630 = ATCC 17749. It holds 8 reactions and 7 genes.
The model file names no subsystems; reactions are grouped by the subsystem or pathway that their identifiers have in BiGG, VMH, KEGG or MetaCyc, so a group may be only a fragment of its pathway.

- H2O + Maltose => 2 D-Glucose in the cytosol. maltose glucohydrolase (EC 3.2.1.20), encoded by N646_RS05510.
- Maltose + Maltotetraose <=> D-Glucose + Maltopentaose in the cytosol. Amylomaltase (maltotetraose) (EC 2.4.1.25, 2.4.1.8, 3.2.1.20), encoded by N646_RS16590.
- Maltose + Maltopentaose <=> D-Glucose + Maltohexaose in the cytosol. Amylomaltase (maltopentaose) (EC 2.4.1.25, 2.4.1.8, 3.2.1.20), encoded by N646_RS16590.
- H2O + Trehalose 6-phosphate <=> D-Glucose + D-glucose-6-phosphate in the cytosol. alpha,alpha-Trehalose-6-phosphate phosphoglucohydrolase (EC 3.2.1.122, 3.2.1.93), encoded by N646_RS14240.
- Maltose + Amylotriose <=> D-Glucose + Maltotetraose in the cytosol. Amylomaltase (maltotriose) (EC 2.4.1.25, 2.4.1.8, 3.2.1.20), encoded by N646_RS16590.
- H2O + 6-Phosphosucrose <=> D-glucose-6-phosphate + D-Fructose in the cytosol. Sucrose 6-phosphate fructohydrolase (EC 3.2.1.26), encoded by N646_RS18985.
- ATP + Glucose-1-phosphate <=> PPi + ADPglucose in the cytosol. ATP:alpha-D-glucose-1-phosphate adenylyltransferase (EC 2.7.7.27), encoded by N646_RS20865 and N646_RS00430.
- H2O + maltose-6-phosphate => D-Glucose + D-glucose-6-phosphate in the cytosol. Maltose-6'-phosphate 6-phosphoglucohydrolase (EC 3.2.1.122), encoded by N646_RS19860.